PWY-5386-1 in an organism or community that the file does not name
Subsystem of output_orthofinder_from_UTI89 (PaulineGHG/aucomana), a genome-scale metabolic model of an organism or community that the file does not name. It holds 3 reactions and 5 genes.

reaction | equation | compartment | EC | gene rule | PMID
lactoylglutathione lyase | (R)-S-lactoylglutathione <-> glutathione + methylglyoxal | cytosol | - | (SF1678) or (SF0177) | -
probable hydroxyacylglutathione hydrolase | (R)-S-lactoylglutathione + H2O -> H+ + glutathione + (R)-lactate | cytosol | - | (SF0198) or (SF0924) | -
hypothetical protein YdiJ | (R)-lactate + 2 an oxidized c-type cytochrome -> pyruvate + 2 a reduced c-type cytochrome + 2 H+ | cytosol | - | SF1717 | -

Genes: SF1717, SF1678, SF0177, SF0198, SF0924